A KEGG organism pathway
Organism: Caldicellulosiruptor acetigenus I77R1B (Prokaryotes > Bacteria > other Bacillota > Caldicellulosiruptor) (part 1 of 4)
Projected from a reference pathway through KEGG orthologs, so not all of it need apply to this organism.

Reaction sequence 1
1. Pyruvate <=> (S)-2-Acetolactate. (S)-2-Acetolactate + CO2 <=> 2 Pyruvate (R00226, EC 2.2.1.6). Catalysed by acetolactate synthase I/II/III large subunit: Calkr_1516, Calkr_1821; acetolactate synthase I/III small subunit: Calkr_1820.
2. (S)-2-Acetolactate <=> 3-Hydroxy-3-methyl-2-oxobutanoic acid (R05071, EC 1.1.1.86). Catalysed by ketol-acid reductoisomerase: Calkr_1819.
3. 3-Hydroxy-3-methyl-2-oxobutanoic acid => (R)-2,3-Dihydroxy-3-methylbutanoate. (R)-2,3-Dihydroxy-3-methylbutanoate + NADP+ <=> 3-Hydroxy-3-methyl-2-oxobutanoic acid + NADPH + H+ (R04440, EC 1.1.1.86). Catalysed by ketol-acid reductoisomerase: Calkr_1819.
Alternative to steps 2-3: (S)-2-Acetolactate => (R)-2,3-Dihydroxy-3-methylbutanoate. (R)-2,3-Dihydroxy-3-methylbutanoate + NADP+ <=> (S)-2-Acetolactate + NADPH + H+ (R04439, EC 1.1.1.86). Catalysed by ketol-acid reductoisomerase: Calkr_1819.
4. (R)-2,3-Dihydroxy-3-methylbutanoate <=> 3-Methyl-2-oxobutanoic acid. (R)-2,3-Dihydroxy-3-methylbutanoate <=> 3-Methyl-2-oxobutanoic acid + H2O (R04441, EC 4.2.1.9). Catalysed by dihydroxy-acid dehydratase: Calkr_1517.
5. 3-Methyl-2-oxobutanoic acid <=> L-Valine. L-Valine + 2-Oxoglutarate <=> 3-Methyl-2-oxobutanoic acid + L-Glutamate (R01214, EC 2.6.1.42). Catalysed by branched-chain amino acid aminotransferase: Calkr_1518.
6. New starting compound: 2-Oxobutanoate <=> (S)-2-Aceto-2-hydroxybutanoate. Pyruvate + 2-Oxobutanoate <=> (S)-2-Aceto-2-hydroxybutanoate + CO2 (R08648, EC 2.2.1.6). Catalysed by acetolactate synthase I/II/III large subunit: Calkr_1516, Calkr_1821; acetolactate synthase I/III small subunit: Calkr_1820.
7. (S)-2-Aceto-2-hydroxybutanoate <=> (R)-3-Hydroxy-3-methyl-2-oxopentanoate (R05069, EC 1.1.1.86). Catalysed by ketol-acid reductoisomerase: Calkr_1819.
8. (R)-3-Hydroxy-3-methyl-2-oxopentanoate => (R)-2,3-Dihydroxy-3-methylpentanoate. (R)-2,3-Dihydroxy-3-methylpentanoate + NADP+ <=> (R)-3-Hydroxy-3-methyl-2-oxopentanoate + NADPH + H+ (R05068, EC 1.1.1.86). Catalysed by ketol-acid reductoisomerase: Calkr_1819.
9. (R)-2,3-Dihydroxy-3-methylpentanoate <=> (S)-3-Methyl-2-oxopentanoic acid. (R)-2,3-Dihydroxy-3-methylpentanoate <=> (S)-3-Methyl-2-oxopentanoic acid + H2O (R05070, EC 4.2.1.9). Catalysed by dihydroxy-acid dehydratase: Calkr_1517.
10. (S)-3-Methyl-2-oxopentanoic acid <=> L-Isoleucine. L-Isoleucine + 2-Oxoglutarate <=> (S)-3-Methyl-2-oxopentanoic acid + L-Glutamate (R02199, EC 2.6.1.42). Catalysed by branched-chain amino acid aminotransferase: Calkr_1518.

Reaction sequence 2
1. 5-Phospho-alpha-D-ribose 1-diphosphate + L-Glutamine <=> 5-Phosphoribosylamine. 5-Phosphoribosylamine + Diphosphate + L-Glutamate <=> L-Glutamine + 5-Phospho-alpha-D-ribose 1-diphosphate + H2O (R01072, EC 2.4.2.14). Catalysed by amidophosphoribosyltransferase: Calkr_1433.
2. 5-Phosphoribosylamine <=> 5'-Phosphoribosylglycinamide. ATP + 5-Phosphoribosylamine + Glycine <=> ADP + Orthophosphate + 5'-Phosphoribosylglycinamide (R04144, EC 6.3.4.13). Catalysed by phosphoribosylamine---glycine ligase: Calkr_1429.
3. 5'-Phosphoribosylglycinamide <=> 5'-Phosphoribosyl-N-formylglycinamide. 10-Formyltetrahydrofolate + 5'-Phosphoribosylglycinamide <=> Tetrahydrofolate + 5'-Phosphoribosyl-N-formylglycinamide (R04325, EC 2.1.2.2). Catalysed by phosphoribosylglycinamide formyltransferase 1: Calkr_1431.
4. 5'-Phosphoribosyl-N-formylglycinamide <=> 2-(Formamido)-N1-(5'-phosphoribosyl)acetamidine. ATP + 5'-Phosphoribosyl-N-formylglycinamide + L-Glutamine + H2O <=> ADP + Orthophosphate + 2-(Formamido)-N1-(5'-phosphoribosyl)acetamidine + L-Glutamate (R04463, EC 6.3.5.3). Catalysed by phosphoribosylformylglycinamidine synthase subunit PurS: Calkr_1436; phosphoribosylformylglycinamidine synthase subunit PurQ / glutaminase: Calkr_1435; phosphoribosylformylglycinamidine synthase subunit PurL: Calkr_1434.
5. 2-(Formamido)-N1-(5'-phosphoribosyl)acetamidine <=> Aminoimidazole ribotide. ATP + 2-(Formamido)-N1-(5'-phosphoribosyl)acetamidine <=> ADP + Orthophosphate + Aminoimidazole ribotide (R04208, EC 6.3.3.1). Catalysed by phosphoribosylformylglycinamidine cyclo-ligase: Calkr_1432.
6. Aminoimidazole ribotide <=> 5-Carboxyamino-1-(5-phospho-D-ribosyl)imidazole. ATP + Aminoimidazole ribotide + HCO3- <=> ADP + Orthophosphate + 5-Carboxyamino-1-(5-phospho-D-ribosyl)imidazole (R07404, EC 6.3.4.18). Catalysed by 5-(carboxyamino)imidazole ribonucleotide synthase: Calkr_1160.
7. 5-Carboxyamino-1-(5-phospho-D-ribosyl)imidazole <=> 1-(5-Phospho-D-ribosyl)-5-amino-4-imidazolecarboxylate (R07405, EC 5.4.99.18). Catalysed by 5-(carboxyamino)imidazole ribonucleotide mutase: Calkr_1161.
8. 1-(5-Phospho-D-ribosyl)-5-amino-4-imidazolecarboxylate <=> 1-(5'-Phosphoribosyl)-5-amino-4-(N-succinocarboxamide)-imidazole. ATP + 1-(5-Phospho-D-ribosyl)-5-amino-4-imidazolecarboxylate + L-Aspartate <=> ADP + Orthophosphate + 1-(5'-Phosphoribosyl)-5-amino-4-(N-succinocarboxamide)-imidazole (R04591, EC 6.3.2.6). Catalysed by phosphoribosylaminoimidazole-succinocarboxamide synthase: Calkr_1437.
9. 1-(5'-Phosphoribosyl)-5-amino-4-(N-succinocarboxamide)-imidazole <=> 1-(5'-Phosphoribosyl)-5-amino-4-imidazolecarboxamide. 1-(5'-Phosphoribosyl)-5-amino-4-(N-succinocarboxamide)-imidazole <=> Fumarate + 1-(5'-Phosphoribosyl)-5-amino-4-imidazolecarboxamide (R04559, EC 4.3.2.2). Catalysed by adenylosuccinate lyase: Calkr_1110.
10. 1-(5'-Phosphoribosyl)-5-amino-4-imidazolecarboxamide <=> 1-(5'-Phosphoribosyl)-5-formamido-4-imidazolecarboxamide. 10-Formyltetrahydrofolate + 1-(5'-Phosphoribosyl)-5-amino-4-imidazolecarboxamide <=> Tetrahydrofolate + 1-(5'-Phosphoribosyl)-5-formamido-4-imidazolecarboxamide (R04560, EC 2.1.2.3). Catalysed by phosphoribosylaminoimidazolecarboxamide formyltransferase / IMP cyclohydrolase: Calkr_1430.
11. 1-(5'-Phosphoribosyl)-5-formamido-4-imidazolecarboxamide <=> IMP. IMP + H2O <=> 1-(5'-Phosphoribosyl)-5-formamido-4-imidazolecarboxamide (R01127, EC 3.5.4.10). Catalysed by phosphoribosylaminoimidazolecarboxamide formyltransferase / IMP cyclohydrolase: Calkr_1430.

Reaction sequence 3
1. alpha-D-Glucose <=> alpha-D-Glucose 6-phosphate. ATP + alpha-D-Glucose <=> ADP + alpha-D-Glucose 6-phosphate (R01786, EC 2.7.1.2). Catalysed by glucokinase: Calkr_2045.
2. alpha-D-Glucose 6-phosphate <=> D-Fructose 6-phosphate (R13199, EC 5.3.1.9). Catalysed by glucose/mannose-6-phosphate isomerase: Calkr_0573.
3. D-Fructose 6-phosphate <=> D-Fructose 1,6-bisphosphate. ATP + D-Fructose 6-phosphate <=> ADP + D-Fructose 1,6-bisphosphate (R00756, EC 2.7.1.11). Catalysed by 6-phosphofructokinase 1: Calkr_1246; ATP-dependent phosphofructokinase / diphosphate-dependent phosphofructokinase: Calkr_0849.
4. D-Fructose 1,6-bisphosphate <=> Glycerone phosphate + D-Glyceraldehyde 3-phosphate (R01068, EC 4.1.2.13). Catalysed by fructose-bisphosphate aldolase, class II: Calkr_0575, Calkr_1985.
5. Glycerone phosphate <=> D-Glyceraldehyde 3-phosphate. D-Glyceraldehyde 3-phosphate <=> Glycerone phosphate (R01015, EC 5.3.1.1). Catalysed by triosephosphate isomerase (TIM): Calkr_1391.
6. D-Glyceraldehyde 3-phosphate <=> 3-Phospho-D-glyceroyl phosphate. D-Glyceraldehyde 3-phosphate + Orthophosphate + NAD+ <=> 3-Phospho-D-glyceroyl phosphate + NADH + H+ (R01061, EC 1.2.1.12). Catalysed by glyceraldehyde 3-phosphate dehydrogenase (phosphorylating): Calkr_1392.
7. 3-Phospho-D-glyceroyl phosphate <=> 3-Phospho-D-glycerate. ATP + 3-Phospho-D-glycerate <=> ADP + 3-Phospho-D-glyceroyl phosphate (R01512, EC 2.7.2.3). Catalysed by phosphoglycerate kinase: Calkr_1391.
8. 3-Phospho-D-glycerate <=> 2-Phospho-D-glycerate. 2-Phospho-D-glycerate <=> 3-Phospho-D-glycerate (R01518, EC 5.4.2.12). Catalysed by 2,3-bisphosphoglycerate-independent phosphoglycerate mutase: Calkr_1390, Calkr_2237.
9. 2-Phospho-D-glycerate <=> Phosphoenolpyruvate. 2-Phospho-D-glycerate <=> Phosphoenolpyruvate + H2O (R00658, EC 4.2.1.11). Catalysed by enolase 1/2/3: Calkr_1389.
10. Phosphoenolpyruvate <=> Pyruvate. ATP + Pyruvate <=> ADP + Phosphoenolpyruvate (R00200, EC 2.7.1.40). Catalysed by pyruvate kinase: Calkr_1247.

Reaction sequence 4
1. L-Aspartate <=> 4-Phospho-L-aspartate. ATP + L-Aspartate <=> ADP + 4-Phospho-L-aspartate (R00480, EC 2.7.2.4). Catalysed by aspartate kinase: Calkr_0742.
2. 4-Phospho-L-aspartate <=> L-Aspartate 4-semialdehyde. L-Aspartate 4-semialdehyde + Orthophosphate + NADP+ <=> 4-Phospho-L-aspartate + NADPH + H+ (R02291, EC 1.2.1.11). Catalysed by aspartate-semialdehyde dehydrogenase: Calkr_1117.
3. L-Aspartate 4-semialdehyde <=> (2S,4S)-4-Hydroxy-2,3,4,5-tetrahydrodipicolinate. L-Aspartate 4-semialdehyde + Pyruvate <=> (2S,4S)-4-Hydroxy-2,3,4,5-tetrahydrodipicolinate + H2O (R10147, EC 4.3.3.7). Catalysed by 4-hydroxy-tetrahydrodipicolinate synthase: Calkr_1116.
4. (2S,4S)-4-Hydroxy-2,3,4,5-tetrahydrodipicolinate <=> 2,3,4,5-Tetrahydrodipicolinate. 2,3,4,5-Tetrahydrodipicolinate + NAD+ + H2O <=> (2S,4S)-4-Hydroxy-2,3,4,5-tetrahydrodipicolinate + NADH + H+ (R04198, EC 1.17.1.8). Catalysed by 4-hydroxy-tetrahydrodipicolinate reductase: Calkr_1115. Alternatively: 2,3,4,5-Tetrahydrodipicolinate + NADP+ + H2O <=> (2S,4S)-4-Hydroxy-2,3,4,5-tetrahydrodipicolinate + NADPH + H+ (R04199, EC 1.17.1.8). Catalysed by 4-hydroxy-tetrahydrodipicolinate reductase: Calkr_1115.
5. 2,3,4,5-Tetrahydrodipicolinate <=> LL-2,6-Diaminoheptanedioate. LL-2,6-Diaminoheptanedioate + 2-Oxoglutarate <=> 2,3,4,5-Tetrahydrodipicolinate + L-Glutamate + H2O (R07613, EC 2.6.1.83). Catalysed by LL-diaminopimelate aminotransferase: Calkr_0553.
6. LL-2,6-Diaminoheptanedioate <=> meso-2,6-Diaminoheptanedioate (R02735, EC 5.1.1.7). Catalysed by diaminopimelate epimerase: Calkr_0465.
7. meso-2,6-Diaminoheptanedioate <=> L-Lysine. meso-2,6-Diaminoheptanedioate <=> L-Lysine + CO2 (R00451, EC 4.1.1.20). Catalysed by diaminopimelate decarboxylase: Calkr_1922.

Reaction sequence 5
1. GTP <=> Formamidopyrimidine nucleoside triphosphate. GTP + H2O <=> Formamidopyrimidine nucleoside triphosphate (R00428, EC 3.5.4.16). Catalysed by GTP cyclohydrolase IB: Calkr_2220.
2. Formamidopyrimidine nucleoside triphosphate <=> 2,5-Diaminopyrimidine nucleoside triphosphate. Formamidopyrimidine nucleoside triphosphate + H2O <=> 2,5-Diaminopyrimidine nucleoside triphosphate + Formate (R05046, EC 3.5.4.16). Catalysed by GTP cyclohydrolase IB: Calkr_2220.
3. 2,5-Diaminopyrimidine nucleoside triphosphate <=> 2,5-Diamino-6-(5'-triphosphoryl-3',4'-trihydroxy-2'-oxopentyl)-amino-4-oxopyrimidine (R05048, EC 3.5.4.16). Catalysed by GTP cyclohydrolase IB: Calkr_2220.
4. 2,5-Diamino-6-(5'-triphosphoryl-3',4'-trihydroxy-2'-oxopentyl)-amino-4-oxopyrimidine <=> 7,8-Dihydroneopterin 3'-triphosphate. 7,8-Dihydroneopterin 3'-triphosphate + H2O <=> 2,5-Diamino-6-(5'-triphosphoryl-3',4'-trihydroxy-2'-oxopentyl)-amino-4-oxopyrimidine (R04639, EC 3.5.4.16). Catalysed by GTP cyclohydrolase IB: Calkr_2220.
5. 7,8-Dihydroneopterin 3'-triphosphate <=> 6-Carboxy-5,6,7,8-tetrahydropterin. 7,8-Dihydroneopterin 3'-triphosphate + H2O <=> 6-Carboxy-5,6,7,8-tetrahydropterin + Acetaldehyde + Triphosphate (R09959, EC 4.1.2.50). Catalysed by 6-pyruvoyltetrahydropterin/6-carboxytetrahydropterin synthase: Calkr_2221.
6. 6-Carboxy-5,6,7,8-tetrahydropterin <=> 7-Carboxy-7-carbaguanine. 6-Carboxy-5,6,7,8-tetrahydropterin <=> 7-Carboxy-7-carbaguanine + Ammonia (R10002, EC 4.3.99.3). Catalysed by 7-carboxy-7-deazaguanine synthase: Calkr_0170.
7. 7-Carboxy-7-carbaguanine <=> 7-Cyano-7-carbaguanine. 2 ATP + Ammonia + 7-Carboxy-7-carbaguanine <=> 2 AMP + 2 Diphosphate + 7-Cyano-7-carbaguanine (R09978, EC 6.3.4.20). Catalysed by 7-cyano-7-deazaguanine synthase: Calkr_0165.
8. 7-Cyano-7-carbaguanine <=> 7-Aminomethyl-7-carbaguanine. 7-Aminomethyl-7-carbaguanine + 2 NADP+ <=> 7-Cyano-7-carbaguanine + 2 NADPH + 2 H+ (R07605, EC 1.7.1.13). Catalysed by 7-cyano-7-deazaguanine reductase: Calkr_2516.

Reaction sequence 6
1. D-Fructose 6-phosphate <=> D-Glucosamine 6-phosphate. L-Glutamine + D-Fructose 6-phosphate <=> L-Glutamate + D-Glucosamine 6-phosphate (R00768, EC 2.6.1.16). Catalysed by glutamine---fructose-6-phosphate transaminase (isomerizing): Calkr_2351.
2. D-Glucosamine 6-phosphate <=> alpha-D-Glucosamine 1-phosphate. alpha-D-Glucosamine 1-phosphate <=> D-Glucosamine 6-phosphate (R02060, EC 5.4.2.10). Catalysed by phosphoglucosamine mutase: Calkr_2352.
3. alpha-D-Glucosamine 1-phosphate <=> N-Acetyl-alpha-D-glucosamine 1-phosphate. Acetyl-CoA + alpha-D-Glucosamine 1-phosphate <=> CoA + N-Acetyl-alpha-D-glucosamine 1-phosphate (R05332, EC 2.3.1.157). Catalysed by bifunctional UDP-N-acetylglucosamine pyrophosphorylase / glucosamine-1-phosphate N-acetyltransferase: Calkr_0593.
4. N-Acetyl-alpha-D-glucosamine 1-phosphate <=> UDP-N-acetyl-alpha-D-glucosamine. UTP + N-Acetyl-alpha-D-glucosamine 1-phosphate <=> Diphosphate + UDP-N-acetyl-alpha-D-glucosamine (R00416, EC 2.7.7.23). Catalysed by bifunctional UDP-N-acetylglucosamine pyrophosphorylase / glucosamine-1-phosphate N-acetyltransferase: Calkr_0593.
5. UDP-N-acetyl-alpha-D-glucosamine <=> UDP-N-acetyl-3-(1-carboxyvinyl)-D-glucosamine. Phosphoenolpyruvate + UDP-N-acetyl-alpha-D-glucosamine <=> UDP-N-acetyl-3-(1-carboxyvinyl)-D-glucosamine + Orthophosphate (R00660, EC 2.5.1.7). Catalysed by UDP-N-acetylglucosamine 1-carboxyvinyltransferase: Calkr_0184, Calkr_0588, Calkr_1934.
6. UDP-N-acetyl-3-(1-carboxyvinyl)-D-glucosamine <=> UDP-N-acetylmuramate. UDP-N-acetylmuramate + NAD+ <=> UDP-N-acetyl-3-(1-carboxyvinyl)-D-glucosamine + NADH + H+ (R03191, EC 1.3.1.98). Catalysed by UDP-N-acetylmuramate dehydrogenase: Calkr_0279. Alternatively: UDP-N-acetylmuramate + NADP+ <=> UDP-N-acetyl-3-(1-carboxyvinyl)-D-glucosamine + NADPH + H+ (R03192, EC 1.3.1.98). Catalysed by UDP-N-acetylmuramate dehydrogenase: Calkr_0279.

Reaction sequence 7
1. Chorismate <=> Anthranilate. Chorismate + Ammonia <=> Anthranilate + Pyruvate + H2O (R00985, EC 4.1.3.27). Catalysed by anthranilate synthase component I: Calkr_1710; anthranilate synthase component II: Calkr_1709. Alternatively: Chorismate + L-Glutamine <=> Anthranilate + Pyruvate + L-Glutamate (R00986, EC 4.1.3.27). Catalysed by anthranilate synthase component I: Calkr_1710; anthranilate synthase component II: Calkr_1709.
2. Anthranilate <=> N-(5-Phospho-D-ribosyl)anthranilate. N-(5-Phospho-D-ribosyl)anthranilate + Diphosphate <=> Anthranilate + 5-Phospho-alpha-D-ribose 1-diphosphate (R01073, EC 2.4.2.18). Catalysed by anthranilate phosphoribosyltransferase: Calkr_1708.
3. N-(5-Phospho-D-ribosyl)anthranilate <=> 1-(2-Carboxyphenylamino)-1-deoxy-D-ribulose 5-phosphate (R03509, EC 5.3.1.24). Catalysed by phosphoribosylanthranilate isomerase: Calkr_1706.
4. 1-(2-Carboxyphenylamino)-1-deoxy-D-ribulose 5-phosphate <=> Indoleglycerol phosphate. 1-(2-Carboxyphenylamino)-1-deoxy-D-ribulose 5-phosphate <=> Indoleglycerol phosphate + CO2 + H2O (R03508, EC 4.1.1.48). Catalysed by indole-3-glycerol phosphate synthase: Calkr_1707.
5. Indoleglycerol phosphate <=> L-Tryptophan. L-Serine + Indoleglycerol phosphate <=> L-Tryptophan + D-Glyceraldehyde 3-phosphate + H2O (R02722, EC 4.2.1.20). Catalysed by tryptophan synthase alpha chain: Calkr_1704; tryptophan synthase beta chain: Calkr_1705.

Reaction sequence 8
1. L-Aspartate <=> 4-Phospho-L-aspartate. Reaction R00480 (Calkr_0742), as in step 1 of reaction sequence 4.
2. 4-Phospho-L-aspartate <=> L-Aspartate 4-semialdehyde. Reaction R02291 (Calkr_1117), as in step 2 of reaction sequence 4.
3. L-Aspartate 4-semialdehyde <=> L-Homoserine. L-Homoserine + NAD+ <=> L-Aspartate 4-semialdehyde + NADH + H+ (R01773, EC 1.1.1.3). Catalysed by homoserine dehydrogenase: Calkr_0744. Alternatively: L-Homoserine + NADP+ <=> L-Aspartate 4-semialdehyde + NADPH + H+ (R01775, EC 1.1.1.3). Catalysed by homoserine dehydrogenase: Calkr_0744.
4. L-Homoserine <=> O-Phospho-L-homoserine. ATP + L-Homoserine <=> ADP + O-Phospho-L-homoserine (R01771, EC 2.7.1.39). Catalysed by homoserine kinase: Calkr_0743.
5. O-Phospho-L-homoserine <=> L-Threonine. O-Phospho-L-homoserine + H2O <=> L-Threonine + Orthophosphate (R01466, EC 4.2.3.1). Catalysed by threonine synthase: Calkr_0613.

Reaction sequence 9
1. D-Glucuronate <=> D-Fructuronate (R01482, EC 5.3.1.12). Catalysed by glucuronate isomerase: Calkr_1388.
2. D-Fructuronate <=> D-Mannonate. D-Mannonate + NAD+ <=> D-Fructuronate + NADH + H+ (R02454, EC 1.1.1.57). Catalysed by fructuronate reductase: Calkr_1857.
3. D-Mannonate <=> 2-Dehydro-3-deoxy-D-gluconate. D-Mannonate <=> 2-Dehydro-3-deoxy-D-gluconate + H2O (R05606, EC 4.2.1.8). Catalysed by mannonate dehydratase: Calkr_1856.
4. 2-Dehydro-3-deoxy-D-gluconate <=> 2-Dehydro-3-deoxy-6-phospho-D-gluconate. ATP + 2-Dehydro-3-deoxy-D-gluconate <=> ADP + 2-Dehydro-3-deoxy-6-phospho-D-gluconate (R01541, EC 2.7.1.45). Catalysed by 2-dehydro-3-deoxygluconokinase: Calkr_1980.
5. 2-Dehydro-3-deoxy-6-phospho-D-gluconate <=> Pyruvate + D-Glyceraldehyde 3-phosphate. 2-Dehydro-3-deoxy-6-phospho-D-gluconate <=> D-Glyceraldehyde 3-phosphate + Pyruvate (R05605, EC 4.1.2.14). Catalysed by 2-dehydro-3-deoxyphosphogluconate aldolase / (4S)-4-hydroxy-2-oxoglutarate aldolase: Calkr_1981.

Reaction sequence 10
1. Oxaloacetate + Acetyl-CoA <=> Citrate. Citrate + CoA <=> Acetyl-CoA + H2O + Oxaloacetate (R00351, EC 2.3.3.3). Catalysed by citrate (Re)-synthase: Calkr_1788, Calkr_1803, Calkr_2241.
2. Citrate <=> Isocitrate. Citrate <=> cis-Aconitate + H2O (R01325, EC 4.2.1.3). Catalysed by aconitate hydratase: Calkr_1786. Then: Isocitrate <=> cis-Aconitate + H2O (R01900, EC 4.2.1.3). Catalysed by aconitate hydratase: Calkr_1786. Alternatively: Citrate <=> Isocitrate (R01324, EC 4.2.1.3). Catalysed by aconitate hydratase: Calkr_1786.
3. Isocitrate <=> 2-Oxoglutarate. Isocitrate + NAD+ <=> 2-Oxoglutarate + CO2 + NADH + H+ (R00709, EC 1.1.1.41). Catalysed by isocitrate dehydrogenase (NAD+): Calkr_1785.

Reaction sequence 11
1. L-Aspartate <=> Iminoaspartate. L-Aspartate + Oxygen <=> Iminoaspartate + Hydrogen peroxide (R00481, EC 1.4.3.16). Catalysed by L-aspartate oxidase: Calkr_1194.
2. Iminoaspartate <=> Quinolinate. Quinolinate + 2 H2O + Orthophosphate <=> Iminoaspartate + Glycerone phosphate (R04292, EC 2.5.1.72). Catalysed by quinolinate synthase: Calkr_1193.
3. Quinolinate <=> Nicotinate D-ribonucleotide. Nicotinate D-ribonucleotide + Diphosphate + CO2 <=> Quinolinate + 5-Phospho-alpha-D-ribose 1-diphosphate (R03348, EC 2.4.2.19). Catalysed by nicotinate-nucleotide pyrophosphorylase (carboxylating): Calkr_1195.
4. Nicotinate D-ribonucleotide <=> Deamino-NAD+. ATP + Nicotinate D-ribonucleotide <=> Diphosphate + Deamino-NAD+ (R03005, EC 2.7.7.18). Catalysed by nicotinate-nucleotide adenylyltransferase: Calkr_1232.
5. Deamino-NAD+ <=> NAD+. ATP + Deamino-NAD+ + L-Glutamine + H2O <=> AMP + Diphosphate + NAD+ + L-Glutamate (R00257, EC 6.3.5.1). Catalysed by NAD+ synthase (glutamine-hydrolysing): Calkr_0202.

Reaction sequence 12
1. D-Fructose 6-phosphate + D-Glyceraldehyde 3-phosphate <=> D-Erythrose 4-phosphate + D-Xylulose 5-phosphate (R01067, EC 2.2.1.1). Catalysed by transketolase: Calkr_0504, Calkr_0505, Calkr_2357.
2. D-Erythrose 4-phosphate + D-Fructose 6-phosphate <=> Sedoheptulose 7-phosphate + D-Glyceraldehyde 3-phosphate. Sedoheptulose 7-phosphate + D-Glyceraldehyde 3-phosphate <=> D-Erythrose 4-phosphate + D-Fructose 6-phosphate (R08575, EC 2.2.1.2). Catalysed by transaldolase: Calkr_1474.
3. Sedoheptulose 7-phosphate + D-Glyceraldehyde 3-phosphate <=> D-Ribose 5-phosphate + D-Xylulose 5-phosphate (R01641, EC 2.2.1.1). Catalysed by transketolase: Calkr_0504, Calkr_0505, Calkr_2357.
4. D-Xylulose 5-phosphate <=> D-Ribulose 5-phosphate. D-Ribulose 5-phosphate <=> D-Xylulose 5-phosphate (R01529, EC 5.1.3.1). Catalysed by ribulose-phosphate 3-epimerase: Calkr_1036.
5. D-Ribulose 5-phosphate <=> D-Ribose 5-phosphate. D-Ribose 5-phosphate <=> D-Ribulose 5-phosphate (R01056, EC 5.3.1.6). Catalysed by ribose 5-phosphate isomerase B: Calkr_0590.

Reaction sequence 13
1. Pantothenate <=> D-4'-Phosphopantothenate. ATP + Pantothenate <=> ADP + D-4'-Phosphopantothenate (R03018, EC 2.7.1.33). Catalysed by type III pantothenate kinase: Calkr_0551.
2. D-4'-Phosphopantothenate <=> (R)-4'-Phosphopantothenoyl-L-cysteine. CTP + D-4'-Phosphopantothenate + L-Cysteine <=> CMP + Diphosphate + (R)-4'-Phosphopantothenoyl-L-cysteine (R04231, EC 6.3.2.5). Catalysed by phosphopantothenoylcysteine decarboxylase / phosphopantothenate---cysteine ligase: Calkr_1026.
3. (R)-4'-Phosphopantothenoyl-L-cysteine <=> Pantetheine 4'-phosphate. (R)-4'-Phosphopantothenoyl-L-cysteine <=> Pantetheine 4'-phosphate + CO2 (R03269, EC 4.1.1.36). Catalysed by phosphopantothenoylcysteine decarboxylase / phosphopantothenate---cysteine ligase: Calkr_1026.
4. Pantetheine 4'-phosphate <=> Dephospho-CoA. ATP + Pantetheine 4'-phosphate <=> Diphosphate + Dephospho-CoA (R03035, EC 2.7.7.3). Catalysed by pantetheine-phosphate adenylyltransferase: Calkr_1208.
5. Dephospho-CoA <=> CoA. ATP + Dephospho-CoA <=> ADP + CoA (R00130, EC 2.7.1.24). Catalysed by dephospho-CoA kinase: Calkr_1425.

Reaction sequence 14
1. L-Arginine <=> Agmatine. L-Arginine <=> Agmatine + CO2 (R00566, EC 4.1.1.19). Catalysed by arginine decarboxylase: Calkr_0515.
2. Agmatine <=> Putrescine. Agmatine + H2O <=> Putrescine + Urea (R01157, EC 3.5.3.11). Catalysed by agmatinase: Calkr_1300.
3. New starting compound: S-Adenosyl-L-methionine <=> S-Adenosylmethioninamine. S-Adenosyl-L-methionine + H+ <=> S-Adenosylmethioninamine + CO2 (R00178, EC 4.1.1.50). Catalysed by S-adenosylmethionine decarboxylase: Calkr_0460.
4. S-Adenosylmethioninamine + Putrescine <=> Spermidine. S-Adenosylmethioninamine + Putrescine <=> 5'-Methylthioadenosine + Spermidine (R01920, EC 2.5.1.16). Catalysed by spermidine synthase: Calkr_1299.

Reaction sequence 15
1. Tetrahydrofolate <=> 5,10-Methylenetetrahydrofolate. 5,10-Methylenetetrahydrofolate + Glycine + H2O <=> Tetrahydrofolate + L-Serine (R00945, EC 2.1.2.1). Catalysed by glycine hydroxymethyltransferase: Calkr_1049.
2. 5,10-Methylenetetrahydrofolate <=> 5,10-Methenyltetrahydrofolate. 5,10-Methylenetetrahydrofolate + NADP+ <=> 5,10-Methenyltetrahydrofolate + NADPH (R01220, EC 1.5.1.5). Catalysed by methylenetetrahydrofolate dehydrogenase (NADP+) / methenyltetrahydrofolate cyclohydrolase: Calkr_0968.
3. 5,10-Methenyltetrahydrofolate <=> 10-Formyltetrahydrofolate. 5,10-Methenyltetrahydrofolate + H2O <=> 10-Formyltetrahydrofolate + H+ (R01655, EC 3.5.4.9). Catalysed by methylenetetrahydrofolate dehydrogenase (NADP+) / methenyltetrahydrofolate cyclohydrolase: Calkr_0968.
4. 10-Formyltetrahydrofolate <=> Tetrahydrofolate. Tetrahydrofolate + Formate + ATP <=> ADP + Orthophosphate + 10-Formyltetrahydrofolate (R00943, EC 6.3.4.3). Catalysed by formate--tetrahydrofolate ligase: Calkr_0370.

Reaction sequence 16
1. 3-Methyl-2-oxobutanoic acid + Acetyl-CoA <=> alpha-Isopropylmalate. alpha-Isopropylmalate + CoA <=> Acetyl-CoA + 3-Methyl-2-oxobutanoic acid + H2O (R01213, EC 2.3.3.13). Catalysed by 2-isopropylmalate synthase: Calkr_1817, Calkr_1818.
2. alpha-Isopropylmalate => (2R,3S)-3-Isopropylmalate. alpha-Isopropylmalate <=> 2-Isopropylmaleate + H2O (R03968, EC 4.2.1.33). Catalysed by 3-isopropylmalate/(R)-2-methylmalate dehydratase large subunit: Calkr_0483; 3-isopropylmalate/(R)-2-methylmalate dehydratase small subunit: Calkr_0484. Then: (2R,3S)-3-Isopropylmalate <=> 2-Isopropylmaleate + H2O (R04001, EC 4.2.1.33). Catalysed by 3-isopropylmalate/(R)-2-methylmalate dehydratase large subunit: Calkr_0483; 3-isopropylmalate/(R)-2-methylmalate dehydratase small subunit: Calkr_0484.
3. (2R,3S)-3-Isopropylmalate <=> 4-Methyl-2-oxopentanoate. (2R,3S)-3-Isopropylmalate + NAD+ <=> (2S)-2-Isopropyl-3-oxosuccinate + NADH + H+ (R04426, EC 1.1.1.85). Catalysed by 3-isopropylmalate dehydrogenase: Calkr_0485. Then: 4-Methyl-2-oxopentanoate + CO2 <=> (2S)-2-Isopropyl-3-oxosuccinate (R01652). Non-enzymatic.

Reaction sequence 17 (genes listed for only part of it)
1. D-Glucose 1-phosphate <=> UDP-glucose. UTP + D-Glucose 1-phosphate <=> Diphosphate + UDP-glucose (R00289, EC 2.7.7.9). Catalysed by UTP--glucose-1-phosphate uridylyltransferase: Calkr_1134.
2. UDP-glucose <=> Amylose. Reaction R00292. No gene is listed for this step.
3. From the substrate of step 1: D-Glucose 1-phosphate <=> ADP-glucose. ATP + D-Glucose 1-phosphate <=> Diphosphate + ADP-glucose (R00948, EC 2.7.7.27). Catalysed by glucose-1-phosphate adenylyltransferase: Calkr_2039, Calkr_2040.
4. ADP-glucose <=> Amylose. ADP-glucose + Amylose <=> ADP + Amylose (R02421, EC 2.4.1.21). Catalysed by starch synthase: Calkr_2041.
5. Amylose <=> Starch (R02110, EC 2.4.1.18). Catalysed by 1,4-alpha-glucan branching enzyme: Calkr_2038.

Reaction sequence 18
1. UDP-N-acetyl-alpha-D-glucosamine <=> UDP-2-acetamido-2,6-dideoxy-beta-L-arabino-hexos-4-ulose. UDP-N-acetyl-alpha-D-glucosamine <=> UDP-2-acetamido-2,6-dideoxy-beta-L-arabino-hexos-4-ulose + H2O (R09697, EC 4.2.1.115). Catalysed by UDP-N-acetylglucosamine 4,6-dehydratase: Calkr_2281.
2. UDP-2-acetamido-2,6-dideoxy-beta-L-arabino-hexos-4-ulose <=> UDP-2-acetamido-2,6-dideoxy-beta-L-lyxo-4-hexulose (R12553, EC 1.1.1.367). Catalysed by UDP-2-acetamido-2,6-beta-L-arabino-hexul-4-ose reductase: Calkr_2280.
3. UDP-2-acetamido-2,6-dideoxy-beta-L-lyxo-4-hexulose <=> UDP-2-acetamido-2,6-dideoxy-beta-L-talose. UDP-2-acetamido-2,6-dideoxy-beta-L-lyxo-4-hexulose + NADPH + H+ <=> UDP-2-acetamido-2,6-dideoxy-beta-L-talose + NADP+ (R12552, EC 1.1.1.367). Catalysed by UDP-2-acetamido-2,6-beta-L-arabino-hexul-4-ose reductase: Calkr_2280.
4. UDP-2-acetamido-2,6-dideoxy-beta-L-talose <=> UDP-N-acetyl-beta-L-fucosamine (R10676, EC 5.1.3.28). Catalysed by UDP-N-acetyl-L-fucosamine synthase: Calkr_2279.

Reaction sequence 19
1. L-Glutamate <=> L-Glutamyl 5-phosphate. ATP + L-Glutamate <=> ADP + L-Glutamyl 5-phosphate (R00239, EC 2.7.2.11). Catalysed by glutamate 5-kinase: Calkr_1657.
2. L-Glutamyl 5-phosphate <=> L-Glutamate 5-semialdehyde. L-Glutamate 5-semialdehyde + Orthophosphate + NADP+ <=> L-Glutamyl 5-phosphate + NADPH + H+ (R03313, EC 1.2.1.41). Catalysed by glutamate-5-semialdehyde dehydrogenase: Calkr_1656.
3. L-Glutamate 5-semialdehyde <=> (S)-1-Pyrroline-5-carboxylate. L-Glutamate 5-semialdehyde <=> (S)-1-Pyrroline-5-carboxylate + H2O (R03314). Non-enzymatic.
4. (S)-1-Pyrroline-5-carboxylate <=> L-Proline. L-Proline + NADP+ <=> (S)-1-Pyrroline-5-carboxylate + NADPH + H+ (R01251, EC 1.5.1.2). Catalysed by pyrroline-5-carboxylate reductase: Calkr_1326.

Reaction sequence 20
1. Carbamoyl phosphate + L-Ornithine <=> L-Citrulline. Carbamoyl phosphate + L-Ornithine <=> Orthophosphate + L-Citrulline (R01398, EC 2.1.3.3). Catalysed by ornithine carbamoyltransferase: Calkr_1572.
2. L-Citrulline + L-Aspartate <=> N-(L-Arginino)succinate. ATP + L-Citrulline + L-Aspartate <=> AMP + Diphosphate + N-(L-Arginino)succinate (R01954, EC 6.3.4.5). Catalysed by argininosuccinate synthase: Calkr_1231.
3. N-(L-Arginino)succinate <=> L-Arginine + Fumarate. N-(L-Arginino)succinate <=> Fumarate + L-Arginine (R01086, EC 4.3.2.1). Catalysed by argininosuccinate lyase: Calkr_1230.

Reaction sequence 21
1. D-Fructose 6-phosphate <=> D-Mannose 6-phosphate. D-Mannose 6-phosphate <=> D-Fructose 6-phosphate (R00772, EC 5.3.1.8). Catalysed by glucose/mannose-6-phosphate isomerase: Calkr_0573.
2. D-Mannose 6-phosphate <=> D-Mannose 1-phosphate (R01818, EC 5.4.2.8). Catalysed by mannose-1-phosphate guanylyltransferase / phosphomannomutase: Calkr_0230.
3. D-Mannose 1-phosphate <=> GDP-mannose. GTP + D-Mannose 1-phosphate <=> Diphosphate + GDP-mannose (R00885, EC 2.7.7.13). Catalysed by mannose-1-phosphate guanylyltransferase: Calkr_0339, Calkr_1456; mannose-1-phosphate guanylyltransferase / phosphomannomutase: Calkr_0230.

Reaction sequence 22
1. L-Serine <=> O-Acetyl-L-serine. L-Serine + Acetyl-CoA <=> O-Acetyl-L-serine + CoA (R00586, EC 2.3.1.30). Catalysed by serine O-acetyltransferase: Calkr_2255.
2. O-Acetyl-L-serine + Hydrogen sulfide <=> L-Cysteine. O-Acetyl-L-serine + Hydrogen sulfide <=> L-Cysteine + Acetate (R00897, EC 2.5.1.47). Catalysed by cysteine synthase: Calkr_1148, Calkr_1627.

Reaction sequence 23
1. alpha-D-Galactose <=> alpha-D-Galactose 1-phosphate. ATP + alpha-D-Galactose <=> ADP + alpha-D-Galactose 1-phosphate (R01092, EC 2.7.1.6). Catalysed by galactokinase: Calkr_0944.
2. alpha-D-Galactose 1-phosphate <=> UDP-alpha-D-galactose. UDP-glucose + alpha-D-Galactose 1-phosphate <=> D-Glucose 1-phosphate + UDP-alpha-D-galactose (R00955, EC 2.7.7.12). Catalysed by UDPglucose--hexose-1-phosphate uridylyltransferase: Calkr_0943.

Reaction sequence 24
1. Acetyl-CoA <=> Acetyl phosphate. Acetyl-CoA + Orthophosphate <=> CoA + Acetyl phosphate (R00230, EC 2.3.1.8). Catalysed by phosphate acetyltransferase: Calkr_1479.
2. Acetyl phosphate <=> Acetate. ATP + Acetate <=> ADP + Acetyl phosphate (R00315, EC 2.7.2.1). Catalysed by acetate kinase: Calkr_1478.

Reaction sequence 25
1. GDP-mannose <=> GDP-4-dehydro-6-deoxy-D-mannose. GDP-mannose <=> GDP-4-dehydro-6-deoxy-D-mannose + H2O (R00888, EC 4.2.1.47). Catalysed by GDPmannose 4,6-dehydratase: Calkr_2449.
2. GDP-4-dehydro-6-deoxy-D-mannose <=> GDP-L-fucose. GDP-L-fucose + NADP+ <=> GDP-4-dehydro-6-deoxy-D-mannose + NADPH + H+ (R05692, EC 1.1.1.271). Catalysed by GDP-L-fucose synthase: Calkr_2448.

Reaction sequence 26 (genes listed for only part of it)
1. GTP <=> Formamidopyrimidine nucleoside triphosphate. Reaction R00428 (Calkr_2220), as in step 1 of reaction sequence 5.
2. Formamidopyrimidine nucleoside triphosphate <=> 2,5-Diaminopyrimidine nucleoside triphosphate. Reaction R05046 (Calkr_2220), as in step 2 of reaction sequence 5.
3. 2,5-Diaminopyrimidine nucleoside triphosphate <=> 2,5-Diamino-6-(5'-triphosphoryl-3',4'-trihydroxy-2'-oxopentyl)-amino-4-oxopyrimidine. Reaction R05048 (Calkr_2220), as in step 3 of reaction sequence 5.
4. 2,5-Diamino-6-(5'-triphosphoryl-3',4'-trihydroxy-2'-oxopentyl)-amino-4-oxopyrimidine <=> 7,8-Dihydroneopterin 3'-triphosphate. Reaction R04639 (Calkr_2220), as in step 4 of reaction sequence 5.
5. 7,8-Dihydroneopterin 3'-triphosphate <=> Dihydroneopterin phosphate. Reaction R04638. No gene is listed for this step.
6. Dihydroneopterin phosphate <=> 7,8-Dihydroneopterin. Reaction R04621. No gene is listed for this step.
Alternative to steps 5-6: 7,8-Dihydroneopterin 3'-triphosphate <=> 7,8-Dihydroneopterin. 7,8-Dihydroneopterin 3'-triphosphate + 3 H2O <=> 7,8-Dihydroneopterin + 3 Orthophosphate (R04620, EC 3.1.3.1). Catalysed by alkaline phosphatase: Calkr_2622.
7. 7,8-Dihydroneopterin <=> 6-(Hydroxymethyl)-7,8-dihydropterin. Reaction R03504. No gene is listed for this step.
8. 6-(Hydroxymethyl)-7,8-dihydropterin <=> 6-Hydroxymethyl-7,8-dihydropterin diphosphate. ATP + 6-(Hydroxymethyl)-7,8-dihydropterin <=> AMP + 6-Hydroxymethyl-7,8-dihydropterin diphosphate (R03503, EC 2.7.6.3). Catalysed by 2-amino-4-hydroxy-6-hydroxymethyldihydropteridine diphosphokinase: Calkr_0189.
9. From the product of step 7: 6-(Hydroxymethyl)-7,8-dihydropterin <=> Dihydropteroate. 6-(Hydroxymethyl)-7,8-dihydropterin + 4-Aminobenzoate <=> Dihydropteroate + H2O (R03066, EC 2.5.1.15). Catalysed by dihydropteroate synthase: Calkr_0187.
10. From the product of step 8: 6-Hydroxymethyl-7,8-dihydropterin diphosphate <=> Dihydropteroate. 6-Hydroxymethyl-7,8-dihydropterin diphosphate + 4-Aminobenzoate <=> Diphosphate + Dihydropteroate (R03067, EC 2.5.1.15). Catalysed by dihydropteroate synthase: Calkr_0187.
11. Dihydropteroate <=> Dihydrofolate. ATP + Dihydropteroate + L-Glutamate <=> ADP + Orthophosphate + Dihydrofolate (R02237, EC 6.3.2.12, 6.3.2.17). Catalysed by dihydrofolate synthase / folylpolyglutamate synthase: Calkr_1475.
12. Dihydrofolate <=> Tetrahydrofolate. Reaction R00936 or R00939. No gene is listed for this step.

Reaction sequence 27
1. 5-Phospho-alpha-D-ribose 1-diphosphate <=> 1-(5-Phospho-D-ribosyl)-ATP. 1-(5-Phospho-D-ribosyl)-ATP + Diphosphate <=> ATP + 5-Phospho-alpha-D-ribose 1-diphosphate (R01071, EC 2.4.2.17). Catalysed by ATP phosphoribosyltransferase: Calkr_1464; ATP phosphoribosyltransferase regulatory subunit: Calkr_1465.
2. 1-(5-Phospho-D-ribosyl)-ATP <=> Phosphoribosyl-AMP. 1-(5-Phospho-D-ribosyl)-ATP + H2O <=> Phosphoribosyl-AMP + Diphosphate (R04035, EC 3.6.1.31). Catalysed by phosphoribosyl-AMP cyclohydrolase / phosphoribosyl-ATP pyrophosphohydrolase: Calkr_1457.
3. Phosphoribosyl-AMP <=> 5-(5-Phospho-D-ribosylaminoformimino)-1-(5-phosphoribosyl)-imidazole-4-carboxamide. Phosphoribosyl-AMP + H2O <=> 5-(5-Phospho-D-ribosylaminoformimino)-1-(5-phosphoribosyl)-imidazole-4-carboxamide (R04037, EC 3.5.4.19). Catalysed by phosphoribosyl-AMP cyclohydrolase / phosphoribosyl-ATP pyrophosphohydrolase: Calkr_1457.
4. 5-(5-Phospho-D-ribosylaminoformimino)-1-(5-phosphoribosyl)-imidazole-4-carboxamide <=> N-(5'-Phospho-D-1'-ribulosylformimino)-5-amino-1-(5''-phospho-D-ribosyl)-4-imidazolecarboxamide (R04640, EC 5.3.1.16). Catalysed by phosphoribosylformimino-5-aminoimidazole carboxamide ribotide isomerase: Calkr_1459.

This pathway is Metabolic pathways - Caldicellulosiruptor acetigenus I77R1B.
KEGG pathway cki01100
Class: Pathway map
